SRR9206319.asm1 (Gibbons-Lab/2021_microbiome_course_data): Carbohydrates and related molecules
Organism: an organism or community that the file does not name
10 reactions and 8 genes.
The model file names no subsystems; reactions are grouped by the subsystem or pathway that their identifiers have in BiGG, VMH, KEGG or MetaCyc, so a group may be only a fragment of its pathway.

- Aminoacetaldehyde C2H5NO + H2O + NAD+ → Glycine + 2 H+ + NADH in the cytosol. Aldehyde dehydrogenase  aminoacetaldehyde  NAD, no gene assigned.
- L-Arabinose + H+ + NADPH ⇌ L Arabinitol + NADP+ in the cytosol. Arabinose reductase (EC 1.1.1.2, 1.1.1.21), encoded by k141_459_28.
- D Galactarate → 5 Dehydro 4 deoxy D glucarate + H2O in the cytosol. Galactarate dehydratase (EC 4.2.1.42), encoded by k141_221_60.
- 5 Dehydro 4 deoxy D glucarate → 2 Hydroxy 3 oxopropanoate + Pyruvate in the cytosol. 5 dehydro 4 deoxyglucarate aldolase (EC 4.1.2.20), no gene assigned.
- (R)-Glycerate + NAD+ ⇌ 2 Hydroxy 3 oxopropanoate + H+ + NADH in the cytosol. 2 hydroxy 3 oxopropionate reductase  NAD (EC 1.1.1.60), no gene assigned.
- 2-Inosose + ATP → ADP + Dihydroxyacetone phosphate + 2 H+ + Malonate semialdehyde in the cytosol. Inositol catabolic reactions  lumped, encoded by k141_351_17 and k141_443_28.
- Alpha L Arabinan + 3 H2O → 3 L-Arabinose in the extracellular space. Alpha N arabinofuranosidase, encoded by k141_393_21.
- Dextrin + 2 H2O → 2 D-Glucose in the cytosol. Maltodextrin glucosidase  dextrin, encoded by k141_433_102.
- Beta D glucose 6 phosphate ⇌ Beta D Glucose 1 phosphate in the cytosol. B phosphoglucomutase (EC 5.4.2.6), encoded by k141_514_8.
- FADH2 [cytosol] + 2 H+ [extracellular space] + Menaquinone 7 [cytosol] → FAD [cytosol] + 2 H+ [cytosol] + Menaquinol 7 [cytosol]. Succinate dehydrogenase, encoded by k141_133_13.

Genes: k141_459_28, k141_221_60, k141_351_17, k141_443_28, k141_393_21, k141_433_102, k141_514_8, k141_133_13